One subsystem of Path2Models BMID000000140546, a genome-scale metabolic model of Desulfobacca acetoxidans (strain ATCC 700848 / DSM 11109 / ASRB2): 21 reactions and 18 genes.
The model assigns no subsystems; reactions are grouped by the KEGG pathway of their KEGG reaction, so a group may be only a fragment of its pathway. Arrows are two-way because the pipeline did not curate directions.

- H(+) + hydrogen peroxide + Iminoaspartate <=> dioxygen + L-aspartate(1-) in the intracellular. L-aspartate:oxygen oxidoreductase (EC 1.4.3.16), encoded by Desac_1581 or MetaCyc_GHK9_1609_MONOMER.
- H(+) + H(+) + Iminoaspartate + NADPH <=> L-aspartate(1-) + NADP(+) in the intracellular. L-aspartate:NADP+ oxidoreductase (deaminating) (EC 1.4.1.21), encoded by Desac_1581.
- H(+) + H(+) + NADH(2-) + Iminoaspartate <=> L-aspartate(1-) + NAD(+) in the intracellular. L-aspartate:NAD+ oxidoreductase (deaminating) (EC 1.4.1.21), encoded by Desac_1581.
- H2O + ATP + deamido-NAD(2-) + L-glutamine zwitterion <=> H(+) + diphosphate(3-) + AMP + NAD(+) + L-glutamate in the intracellular. Deamido-NAD+:L-glutamine amido-ligase (AMP-forming) (EC 6.3.1.5, 6.3.5.1), encoded by Desac_0678 or MetaCyc_GHK9_689_MONOMER.
- H(+) + ATP + beta-nicotinamide D-ribonucleotide <=> diphosphate(3-) + NAD(+) in the intracellular. ATP:nicotinamide-nucleotide adenylyltransferase (EC 2.7.7.1, 2.7.7.18), encoded by Desac_1372.
- H(+) + NADP(+) + ADP <=> ATP + NAD(+) in the intracellular. ATP:NAD+ 2'-phosphotransferase (EC 2.7.1.23), encoded by Desac_2428 or MetaCyc_GHK9_2470_MONOMER.
- H(+) + diphosphate(3-) + AMP + NAD(+) <=> NH4(+) + ATP + deamido-NAD(2-) in the intracellular. deamido-NAD+:ammonia ligase (AMP-forming) (EC 6.3.1.5, 6.3.5.1), encoded by Desac_0678 or MetaCyc_GHK9_689_MONOMER.
- H(+) + nicotinate beta-D-ribonucleotide + ATP <=> diphosphate(3-) + deamido-NAD(2-) in the intracellular. ATP:nicotinamide-nucleotide adenylyltransferase (EC 2.7.7.1, 2.7.7.18), encoded by Desac_1372 or MetaCyc_GHK9_1394_MONOMER.
- 2 H(+) + 5-phosphoribosyl diphosphate + quinolinate(2-) <=> diphosphate(3-) + CO(2) + nicotinate beta-D-ribonucleotide in the intracellular. Nicotinate-nucleotide:pyrophosphate phosphoribosyltransferase (carboxylating) (EC 2.4.2.19), encoded by Desac_2157 or MetaCyc_GHK9_2194_MONOMER.
- nicotinate beta-D-ribonucleotide + H2O <=> beta-D-ribosylnicotinate + phosphate in the intracellular. Nicotinate D-ribonucleotide phosphohydrolase (EC 3.1.3.5), encoded by Desac_0171.
- H(+) + nicotinate + alpha-D-ribose 1-phosphate(2-) <=> beta-D-ribosylnicotinate + phosphate in the intracellular. Nicotinate D-ribonucleoside:orthophosphate ribosyltransferase (EC 2.4.2.1), encoded by Desac_0273.
- H(+) + nicotinate + 5-phosphoribosyl diphosphate <=> diphosphate(3-) + nicotinate beta-D-ribonucleotide in the intracellular. Nicotinate D-ribonucleotide:diphosphate phosphoribosyltransferase (EC 2.4.2.11), encoded by Desac_2700 or MetaCyc_GHK9_2745_MONOMER.
- H2O + beta-nicotinamide D-ribonucleotide <=> NH4(+) + nicotinate beta-D-ribonucleotide in the intracellular. Nicotinamide-D-ribonucleotide amidohydrolase (EC 3.5.1.42), encoded by MetaCyc_GHK9_2808_MONOMER.
- H2O + nicotinamide <=> NH4(+) + nicotinate in the intracellular. Nicotinamide amidohydrolase (EC 3.5.1.19), encoded by MetaCyc_GHK9_475_MONOMER.
- NADPH + NAD(+) <=> NADH(2-) + NADP(+) in the intracellular. NADPH:NAD+ oxidoreductase (EC 1.6.1.1, 1.6.1.2), encoded by Desac_2428.
- H2O + NAD(+) <=> H(+) + nicotinamide + ADP-D-ribose in the intracellular. NAD nucleosidase, mitochondrial (EC 3.2.2.5, 3.2.2.6, 3.5.1.-), no gene assigned.
- H(+) + nicotinamide + alpha-D-ribose 1-phosphate(2-) <=> beta-nicotinamide D-riboside + phosphate in the intracellular. N-Ribosylnicotinamide:orthophosphate ribosyltransferase (EC 2.4.2.1), encoded by Desac_0273.
- H2O + beta-nicotinamide D-ribonucleotide <=> beta-nicotinamide D-riboside + phosphate in the intracellular. Nicotinamide ribonucleotide phosphohydrolase (EC 3.1.3.5), encoded by Desac_0171.
- H2O + beta-nicotinamide D-ribonucleotide <=> H(+) + nicotinamide + D-ribose 5-phosphate in the intracellular. Nicotinamide D-ribonucleotide phosphoribohydrolase (EC 3.2.2.14), no gene assigned.
- H2O + NAD(+) <=> 2 H(+) + AMP + beta-nicotinamide D-ribonucleotide in the intracellular. NAD+ phosphohydrolase (EC 3.6.1.22, 3.6.1.9, 6.5.1.2), no gene assigned.
- Iminoaspartate + glycerone phosphate <=> 2 H2O + quinolinate(2-) + phosphate in the intracellular. glycerone phosphate:iminosuccinate alkyltransferase (cyclizing) (EC 2.5.1.72), encoded by Desac_2415 or MetaCyc_GHK9_2457_MONOMER.

Subsystem: Nicotinate and nicotinamide metabolism